Cardiolipin Biosynthesis CL(i-14:0/i-15:0/i-21:0/a-15:0)[rac] (PW599414)

Organism: Bos taurus
Category: Metabolic
Propagated by homology from PW450564

Description
Cardiolipin (CL) is an important component of the inner mitochondrial membrane where it constitutes about 20% of the total lipid composition. It is essential for the optimal function of numerous enzymes that are involved in mitochondrial energy metabolism (Wikipedia). Cardiolipin biosynthesis occurs mainly in the mitochondria, but there also exists an alternative synthesis route for CDP-diacylglycerol that takes place in the endoplasmic reticulum. This second route may supplement this pathway. All membrane-localized enzymes are coloured dark green in the image. First, dihydroxyacetone phosphate (or glycerone phosphate) from glycolysis is used by the cytosolic enzyme glycerol-3-phosphate dehydrogenase [NAD(+)] to synthesize sn-glycerol 3-phosphate. Second, the mitochondrial outer membrane enzyme glycerol-3-phosphate acyltransferase esterifies an acyl-group to the sn-1 position of sn-glycerol 3-phosphate to form 1-acyl-sn-glycerol 3-phosphate (lysophosphatidic acid or LPA). Third, the enzyme 1-acyl-sn-glycerol-3-phosphate acyltransferase converts LPA into phosphatidic acid (PA or 1,2-diacyl-sn-glycerol 3-phosphate) by esterifying an acyl-group to the sn-2 position of the glycerol backbone. PA is then transferred to the inner mitochondrial membrane to continue cardiolipin synthesis. Fourth, magnesium-dependent phosphatidate cytidylyltransferase catalyzes the conversion of PA into CDP-diacylglycerol. Fifth, CDP-diacylglycerol--glycerol-3-phosphate 3-phosphatidyltransferase synthesizes phosphatidylglycerophosphate (PGP). Sixth, phosphatidylglycerophosphatase and protein-tyrosine phosphatase dephosphorylates PGP to form phosphatidylglycerol (PG). Last, cardiolipin synthase catalyzes the synthesis of cardiolipin by transferring a phosphatidyl group from a second CDP-diacylglycerol to PG. It requires a divalent metal cation cofactor.

Reactions among these elements
1. Dihydroxyacetone phosphate + NADH => Glycerol 3-phosphate + NAD; enzyme: Glycerol-3-phosphate dehydrogenase [NAD(+)], cytoplasmic (GPD1)
2. Isotetradecanoyl-CoA + Glycerol 3-phosphate => Coenzyme A + LysoPA(i-14:0/0:0); enzyme: Glycerol-3-phosphate acyltransferase
3. LysoPA(i-14:0/0:0) + Isopentadecanoyl-CoA => PA(i-14:0/i-15:0) + Coenzyme A; enzyme: 1-Acyl-sn-glycerol-3-phosphate acyltransferase epsilon
4. Cytidine triphosphate + PA(i-14:0/i-15:0) => Pyrophosphate + CDP-DG(i-14:0/i-15:0); enzyme: Phosphatidate cytidylyltransferase 2
5. CDP-DG(i-14:0/i-15:0) + Glycerol 3-phosphate => PGP(i-14:0/i-15:0) + Cytidine monophosphate; enzyme: CDP-diacylglycerol--glycerol-3-phosphate 3-phosphatidyltransferase, mitochondrial

Proteins
Glycerol-3-phosphate dehydrogenase [NAD(+)], cytoplasmic (GPD1, Q5EA88); Glycerol-3-phosphate dehydrogenase [NAD(+)], cytoplasmic (GPD1, Q2HJE6); Phosphatidate cytidylyltransferase 2 (CDS2, A0JNC1); CDP-diacylglycerol--glycerol-3-phosphate 3-phosphatidyltransferase, mitochondrial (PGS1, Q2KJ28); Glycerol-3-phosphate acyltransferase; 1-Acyl-sn-glycerol-3-phosphate acyltransferase epsilon; Phosphatidylglycerophosphatase and protein-tyrosine phosphatase 1; Cardiolipin synthase

Genes in the diagram
GPAM, AGPAT4, PTPMT1, CRLS1

Metabolites
CDP-DG(i-14:0/i-15:0); CDP-DG(i-21:0/a-15:0); Coenzyme A; Cytidine monophosphate; Cytidine triphosphate; Dihydroxyacetone phosphate; Glycerol 3-phosphate; Hydrogen Ion; Isopentadecanoyl-CoA; Isotetradecanoyl-CoA; LysoPA(i-14:0/0:0); NAD; NADH; PA(i-14:0/i-15:0); PG(16:0/16:0); PGP(i-14:0/i-15:0); Phosphate; Pyrophosphate; Water